Oxidative phosphorylation - Microbacterium sp. PAMC21962
KEGG pathway micp00190
Organism: Microbacterium sp. PAMC21962 (Prokaryotes > Bacteria > Actinomycetota > Microbacterium)
Derived from the reference map by orthology, which does not show that the pathway is active here.
Only part of this genome's gene assignments is listed here.
Class: Metabolism > Energy metabolism

[Genes]
* atpA (KY498_16080): F-type H+/Na+-transporting ATPase subunit alpha [K02111; EC 7.1.2.2, 7.2.2.1]
* atpD (KY498_16090): F-type H+/Na+-transporting ATPase subunit beta [K02112; EC 7.1.2.2, 7.2.2.1]

[Modules complete in this genome]
* F-type ATPase, prokaryotes and chloroplasts (M00157)
